LR_RA (itsamit/BovineGut): Steroid biosynthesis
Organism: an organism or community that the file does not name
3 reactions and 1 gene.
The model file names no subsystems; reactions are grouped by the subsystem or pathway that their identifiers have in BiGG, VMH, KEGG or MetaCyc, so a group may be only a fragment of its pathway.

- Lanosterol -> Squalene 2,3-oxide in the c0ra. (S)-2,3-Epoxysqualene mutase (cyclizing, lanosterol-forming) (EC 5.4.99.7), encoded by unknown gene.
- S-Adenosyl-L-methionine + Cycloartenol <-> S-Adenosyl-homocysteine + 24-Methylenecycloartanol + H+ in the c0lr. rxn07312 (EC 2.1.1.41), encoded by fig|6666666.1104740.peg.1173.
- Zymosterol + S-Adenosyl-L-methionine <-> Fecosterol + S-Adenosyl-homocysteine + H+ in the c0lr. S-Adenosyl-L-methionine:zymosterol C-methyltransferase (EC 2.1.1.41), encoded by fig|6666666.1104740.peg.1173.